Path2Models BMID000000141301: Alanine, aspartate and glutamate metabolism
Organism: Deinococcus proteolyticus (strain ATCC 35074 / DSM 20540 / JCM 6276 / NBRC 101906 / NCIMB 13154 / VKM Ac-1939 / CCM 2703)
26 reactions and 41 genes.
The model assigns no subsystems; reactions are grouped by the KEGG pathway of their KEGG reaction, so a group may be only a fragment of its pathway. Arrows are two-way because the pipeline did not curate directions.

reaction | equation | compartment | EC | gene rule | PMID
MNXR55597_i: 5-phosphoribosylamine:diphosphate phospho-alpha-D-ribosyltransferase (glutamate-amidating) | H2O + L-glutamine zwitterion + 5-phosphoribosyl diphosphate ⇌ diphosphate(3-) + 5-phosphonato-D-ribosylaminium(1-) + L-glutamate | intracellular | 2.4.2.14 | Deipr_0194 or MetaCyc_GCFA_210_MONOMER | -
MNXR33037_i: hydrogen-carbonate:L-glutamine amido-ligase (ADP-forming, carbamate-phosphorylating) | H2O + 2 ATP + L-glutamine zwitterion + bicarbonate ⇌ 2 H(+) + carbamoyl phosphate(2-) + 2 ADP + L-glutamate + phosphate | intracellular | 6.3.5.5 | Deipr_0218 or Deipr_0524 or MetaCyc_GCFA_234_MONOMER | -
MNXR856_i: carbamoyl-phosphate:L-aspartate carbamoyltransferase | H(+) + N-carbamoyl-L-aspartate(2-) + phosphate ⇌ carbamoyl phosphate(2-) + L-aspartate(1-) | intracellular | 2.1.3.2 | Deipr_1409 or MetaCyc_GCFA_1441_MONOMER | -
MNXR54990_i: IMP:L-aspartate ligase (GDP-forming) | H(+) + IMP(2-) + L-aspartate(1-) + GTP ⇌ 2 H(+) + GDP(2-) + N(6)-(1,2-dicarboxylatoethyl)-AMP(4-) + phosphate | intracellular | 6.3.4.4 | Deipr_0064 or MetaCyc_GCFA_70_MONOMER | -
MNXR514_i: N6-(1,2-dicarboxyethyl)AMP AMP-lyase (fumarate-forming) | AMP + fumarate(2-) ⇌ N(6)-(1,2-dicarboxylatoethyl)-AMP(4-) | intracellular | 4.3.2.2 | Deipr_1237 or MetaCyc_GCFA_1268_MONOMER | -
MNXR842_i: L-Asparagine amidohydrolase | NH4(+) + L-aspartate(1-) ⇌ L-asparagine zwitterion + H2O | intracellular | 3.5.1.1, 3.5.1.38, 3.5.5.4 | Deipr_0187 or MetaCyc_GCFA_1649_MONOMER or MetaCyc_GCFA_203_MONOMER | -
MNXR844_i: L-aspartate:ammonia ligase (AMP-forming) | H(+) + diphosphate(3-) + AMP + L-asparagine zwitterion ⇌ NH4(+) + ATP + L-aspartate(1-) | intracellular | 6.3.1.1, 6.3.5.4 | Deipr_0187 | -
MNXR783_i: L-Citrulline:L-aspartate ligase (AMP-forming) | H(+) + diphosphate(3-) + AMP + (N(omega)-L-arginino)succinate(1-) ⇌ L-citrulline zwitterion + ATP + L-aspartate(1-) | intracellular | 6.3.4.5 | Deipr_0527 or MetaCyc_GCFA_546_MONOMER | -
MNXR33036_i: L-aspartate:L-glutamine amido-ligase (AMP-forming) | H2O + ATP + L-glutamine zwitterion + L-aspartate(1-) ⇌ H(+) + diphosphate(3-) + AMP + L-asparagine zwitterion + L-glutamate | intracellular | 6.3.5.4 | Deipr_0187 or Deipr_2013 or Deipr_2014 | -
MNXR31609_i: L-Glutamate:NADP+ oxidoreductase (transaminating) | H(+) + 2-oxoglutarate + L-glutamine zwitterion + NADPH ⇌ NADP(+) + 2 L-glutamate | intracellular | 1.4.1.13 | Deipr_2013 or Deipr_2014 or Deipr_0071 or Deipr_0072 or MetaCyc_GCFA_2071_MONOMER | -
MNXR31608_i: L-glutamate:NAD+ oxidoreductase (transaminating) | H(+) + NADH(2-) + 2-oxoglutarate + L-glutamine zwitterion ⇌ NAD(+) + 2 L-glutamate | intracellular | 1.4.1.14 | Deipr_2013 or Deipr_2014 or Deipr_0071 or Deipr_0072 | -
MNXR32818_i: L-glutamate:NAD+ oxidoreductase (deaminating) | H2O + NAD(+) + L-glutamate ⇌ H(+) + NADH(2-) + NH4(+) + 2-oxoglutarate | intracellular | 1.4.1.2, 1.4.1.3, 1.4.1.4 | Deipr_0071 or Deipr_0072 or Deipr_2013 or Deipr_2014 | -
MNXR33333_i: L-Glutamate:NADP+ oxidoreductase (deaminating) | H2O + NADP(+) + L-glutamate ⇌ H(+) + NH4(+) + 2-oxoglutarate + NADPH | intracellular | 1.4.1.13, 1.4.1.2, 1.4.1.3, 1.4.1.4 | Deipr_0071 or Deipr_0072 or Deipr_2013 or Deipr_2014 or MetaCyc_GCFA_77_MONOMER or MetaCyc_GCFA_78_MONOMER or MetaCyc_GCFA_2071_MONOMER | -
MNXR32635_i: L-Alanine:2-oxoglutarate aminotransferase | pyruvate + L-glutamate ⇌ 2-oxoglutarate + L-alanine zwitterion | intracellular | 2.6.1.2 | Deipr_0725 | -
MNXR621_i: L-Alanine:NAD+ oxidoreductase (deaminating) | H2O + L-alanine zwitterion + NAD(+) ⇌ H(+) + NADH(2-) + NH4(+) + pyruvate | intracellular | 1.4.1.1 | Deipr_0725 or MetaCyc_GCFA_747_MONOMER | -
MNXR4909_i: Succinate-semialdehyde:NAD+ oxidoreductase | 2 H(+) + NADH(2-) + succinate(2-) ⇌ 4-oxobutanoate + H2O + NAD(+) | intracellular | 1.2.1.16, 1.2.1.24 | Deipr_2256 | -
MNXR32068_i: (S)-1-pyrroline-5-carboxylate:NAD+ oxidoreductase | 2 H2O + (S)-1-pyrroline-5-carboxylate + NAD(+) ⇌ H(+) + NADH(2-) + L-glutamate | intracellular | 1.5.1.-, 1.5.1.12 | Deipr_1835 | -
MNXR32767_i: L-Glutamate:ammonia ligase (ADP-forming) | H(+) + L-glutamine zwitterion + ADP + phosphate ⇌ NH4(+) + ATP + L-glutamate | intracellular | 6.3.1.2 | Deipr_0851 or MetaCyc_GCFA_879_MONOMER | -
MNXR32829_i: (S)-1-pyrroline-5-carboxylate:NADP+ oxidoreductase | 2 H2O + (S)-1-pyrroline-5-carboxylate + NADP(+) ⇌ H(+) + NADPH + L-glutamate | intracellular | 1.5.1.12 | Deipr_1835 or MetaCyc_GCFA_1885_MONOMER | -
MNXR37162_i: L-glutamine:D-fructose-6-phosphate isomerase (deaminating) | L-glutamine zwitterion + beta-D-fructofuranose 6-phosphate(2-) ⇌ 2-ammonio-2-deoxy-D-glucopyranose 6-phosphate(1-) + L-glutamate | intracellular | 2.6.1.16 | Deipr_1780 or Deipr_2098 or Deipr_1175 or MetaCyc_GCFA_2155_MONOMER or MetaCyc_GCFA_1828_MONOMER | -
MNXR32746_i: L-Glutamine amidohydrolase | H2O + L-glutamine zwitterion ⇌ NH4(+) + L-glutamate | intracellular | 1.4.1.13, 1.4.7.1, 3.5.1.2, 3.5.1.38, 4.3.3.6, 6.3.5.4, 6.3.5.5 | Deipr_0851 or MetaCyc_GCFA_179_MONOMER or MetaCyc_GCFA_234_MONOMER or MetaCyc_GCFA_2070_MONOMER or MetaCyc_GCFA_2071_MONOMER | -
MNXR6370_i: Carbon-dioxide:ammonia ligase (ADP-forming,carbamate-phosphorylating) | 3 H(+) + carbamoyl phosphate(2-) + 2 ADP + phosphate ⇌ CO(2) + NH4(+) + H2O + 2 ATP | intracellular | 6.3.4.16 | MetaCyc_GCFA_543_MONOMER | -
MNXR4910_i: Succinate-semialdehyde:NADP+ oxidoreductase | 2 H(+) + succinate(2-) + NADPH ⇌ 4-oxobutanoate + H2O + NADP(+) | intracellular | 1.2.1.16, 1.2.1.79 | Deipr_2256 or MetaCyc_GCFA_2313_MONOMER | -
MNXR574_i: L-Alanine:glyoxylate aminotransferase | pyruvate + glycine ⇌ L-alanine zwitterion + glyoxylate | intracellular | 2.6.1.44 | Deipr_0725 | -
MNXR14595_i: L-alanine:oxaloacetate aminotransferase | pyruvate + L-aspartate(1-) ⇌ L-alanine zwitterion + oxaloacetate | intracellular | 2.6.1.12 | Deipr_0725 | -
MNXR782_i: 2-(Nomega-L-arginino)succinate arginine-lyase (fumarate-forming) | L-argininium(1+) + fumarate(2-) ⇌ (N(omega)-L-arginino)succinate(1-) | intracellular | 4.3.2.1 | Deipr_0528 or MetaCyc_GCFA_547_MONOMER | -

Genes: Deipr_0194, MetaCyc_GCFA_210_MONOMER, Deipr_1237, MetaCyc_GCFA_1268_MONOMER, Deipr_0064, MetaCyc_GCFA_70_MONOMER, Deipr_0218, Deipr_0524, MetaCyc_GCFA_234_MONOMER, Deipr_1409, MetaCyc_GCFA_1441_MONOMER, Deipr_0187, MetaCyc_GCFA_1649_MONOMER, MetaCyc_GCFA_203_MONOMER, Deipr_0527, MetaCyc_GCFA_546_MONOMER, Deipr_0528, MetaCyc_GCFA_547_MONOMER, Deipr_0725, MetaCyc_GCFA_747_MONOMER, Deipr_2256, MetaCyc_GCFA_2313_MONOMER, Deipr_2013, Deipr_2014, Deipr_0071, Deipr_0072, MetaCyc_GCFA_2071_MONOMER, MetaCyc_GCFA_77_MONOMER, MetaCyc_GCFA_78_MONOMER, Deipr_0851, MetaCyc_GCFA_879_MONOMER, Deipr_1835, MetaCyc_GCFA_1885_MONOMER, Deipr_1780, Deipr_2098, Deipr_1175, MetaCyc_GCFA_2155_MONOMER, MetaCyc_GCFA_1828_MONOMER, MetaCyc_GCFA_179_MONOMER, MetaCyc_GCFA_2070_MONOMER, MetaCyc_GCFA_543_MONOMER